One subsystem of AGORA 1.03 Bacillus endophyticus 2102, a genome-scale metabolic model of Bacillus endophyticus 2102: 210 reactions and 217 genes (part 2 of 2).

103. Transport of Glycylleucine by the Apical Pept1 Amino Acid Transporters
   Glycylleucine [extracellular space] + H+ [extracellular space] → Glycylleucine [cytosol] + H+ [cytosol]
   Genes: (g.25385.CDS.4 or g.25385.CDS.3174 or g.25385.CDS.1895) or g.25385.CDS.3428 or (g.25385.CDS.940 or g.25385.CDS.3300) or g.25385.CDS.0 or (g.25385.CDS.3545 or g.25385.CDS.3319)

104. Glycyl-L-methionine transport via ABC system
   ATP [cytosol] + Glycyl-L-methionine [extracellular space] + H2O [cytosol] → ADP [cytosol] + Glycyl-L-methionine [cytosol] + H+ [cytosol] + phosphate [cytosol]
   Genes: (g.25385.CDS.1895 or g.25385.CDS.3174 or g.25385.CDS.4) or g.25385.CDS.3428 or (g.25385.CDS.940 or g.25385.CDS.3300) or g.25385.CDS.0 or (g.25385.CDS.3545 or g.25385.CDS.3319)

105. Glycyl-L-phenylalanine transport via ABC system
   ATP [cytosol] + Glycylphenylalanine [extracellular space] + H2O [cytosol] → ADP [cytosol] + Glycylphenylalanine [cytosol] + H+ [cytosol] + phosphate [cytosol]
   Genes: (g.25385.CDS.1895 or g.25385.CDS.4 or g.25385.CDS.3174) or g.25385.CDS.3428 or (g.25385.CDS.3300 or g.25385.CDS.940) or g.25385.CDS.0 or (g.25385.CDS.3319 or g.25385.CDS.3545)

106. Glycyl-L-proline transport via ABC system
   ATP [cytosol] + Glycylproline [extracellular space] + H2O [cytosol] → ADP [cytosol] + Glycylproline [cytosol] + H+ [cytosol] + phosphate [cytosol]
   Genes: (g.25385.CDS.1895 or g.25385.CDS.4 or g.25385.CDS.3174) or g.25385.CDS.3428 or (g.25385.CDS.3300 or g.25385.CDS.940) or g.25385.CDS.0 or (g.25385.CDS.3319 or g.25385.CDS.3545)

107. Glycyl-L-tyrosine transport via ABC system
   ATP [cytosol] + Glycyl-L-tyrosine [extracellular space] + H2O [cytosol] → ADP [cytosol] + Glycyl-L-tyrosine [cytosol] + H+ [cytosol] + phosphate [cytosol]
   Genes: (g.25385.CDS.3174 or g.25385.CDS.4 or g.25385.CDS.1895) or g.25385.CDS.3428 or (g.25385.CDS.940 or g.25385.CDS.3300) or g.25385.CDS.0 or (g.25385.CDS.3545 or g.25385.CDS.3319)

108. Glycine Reversible Transport via Proton Symport
   Glycine [extracellular space] + H+ [extracellular space] ⇌ Glycine [cytosol] + H+ [cytosol]
   Genes: g.25385.CDS.3880 or g.25385.CDS.4807 or g.25385.CDS.3700 or g.25385.CDS.3675 or g.25385.CDS.1020

109. glycine reversible transport via sodium symport
   Glycine [extracellular space] + Sodium [extracellular space] ⇌ Glycine [cytosol] + Sodium [cytosol]
   Genes: g.25385.CDS.2602

110. guanine transport in via proton symport
   Guanine [extracellular space] + H+ [extracellular space] → Guanine [cytosol] + H+ [cytosol]

111. H2O Transport via Diffusion
   H2O [extracellular space] ⇌ H2O [cytosol]
   Genes: unknown gene

112. h2s transport (diffusion)
   Hydrogen sulfide [extracellular space] ⇌ Hydrogen sulfide [cytosol]

113. Heme transport via ABC system, EC 3.6.3.41
   ATP [cytosol] + H2O [cytosol] + Protoheme [extracellular space] → ADP [cytosol] + H+ [cytosol] + Protoheme [cytosol] + phosphate [cytosol]
   Genes: g.25385.CDS.4480 and unknown genes

114. hexanesulfonate transport via ABC system
   ATP [cytosol] + H2O [cytosol] + hexanesulfonate [extracellular space] → ADP [cytosol] + H+ [cytosol] + hexanesulfonate [cytosol] + phosphate [cytosol]
   Genes: g.25385.CDS.808 and g.25385.CDS.804 and g.25385.CDS.929

115. Mercury (Hg+2) ABC transporter
   ATP [cytosol] + H2O [cytosol] + Hg2+ [cytosol] → ADP [cytosol] + H+ [cytosol] + Hg2+ [extracellular space] + phosphate [cytosol]
   Genes: g.25385.CDS.1300 or g.25385.CDS.466 or g.25385.CDS.741

116. L-histidine reversible transport via proton symport
   H+ [extracellular space] + L-histidine [extracellular space] ⇌ H+ [cytosol] + L-histidine [cytosol]

117. Hypoxanthine transport irreversible
   Hypoxanthine [extracellular space] → Hypoxanthine [cytosol]
   Genes: g.25385.CDS.457 or g.25385.CDS.3250 or g.25385.CDS.2807

118. L-isoleucine reversible transport via proton symport
   H+ [extracellular space] + L-isoleucine [extracellular space] ⇌ H+ [cytosol] + L-isoleucine [cytosol]
   Genes: g.25385.CDS.1139 or g.25385.CDS.4639

119. Indole-3-acetate transport in via proton symport reversible
   H+ [extracellular space] + indole-3-acetate [extracellular space] ⇌ H+ [cytosol] + indole-3-acetate [cytosol]

120. Transport of Inositol via Proton Symport
   H+ [extracellular space] + myo-inositol [extracellular space] ⇌ H+ [cytosol] + myo-inositol [cytosol]
   Genes: g.25385.CDS.4869 or g.25385.CDS.505 or g.25385.CDS.4162 or g.25385.CDS.423 or g.25385.CDS.2971 or g.25385.CDS.4348 or g.25385.CDS.566

121. Inosine Transport in via Proton Symport, Reversible
   H+ [extracellular space] + Inosine [extracellular space] ⇌ H+ [cytosol] + Inosine [cytosol]
   Genes: g.25385.CDS.3406 or g.25385.CDS.1642

122. isethionate transport via ABC system
   ATP [cytosol] + H2O [cytosol] + Isethionic acid [extracellular space] → ADP [cytosol] + H+ [cytosol] + Isethionic acid [cytosol] + phosphate [cytosol]
   Genes: g.25385.CDS.929 and g.25385.CDS.808 and g.25385.CDS.804

123. Lactose transport via proton symport
   H+ [extracellular space] + Lactose [extracellular space] ⇌ H+ [cytosol] + Lactose [cytosol]
   Genes: g.25385.CDS.2901

124. L-cysteate transport via ABC system
   L-cysteate(1-) [extracellular space] + ATP [cytosol] + H2O [cytosol] → L-cysteate(1-) [cytosol] + ADP [cytosol] + H+ [cytosol] + phosphate [cytosol]
   Genes: g.25385.CDS.929 and g.25385.CDS.808 and g.25385.CDS.804

125. L-leucine reversible transport via proton symport
   H+ [extracellular space] + L-leucine [extracellular space] ⇌ H+ [cytosol] + L-leucine [cytosol]
   Genes: g.25385.CDS.1139 or g.25385.CDS.4639

126. L-kynurenine transport in via proton symport reversible
   L-kynurenine [extracellular space] + H+ [extracellular space] ⇌ L-kynurenine [cytosol] + H+ [cytosol]

127. Transport of malonate [extraorganism-cytosol](secondary symport)
   Malonate [extracellular space] + Sodium [extracellular space] ⇌ Malonate [cytosol] + Sodium [cytosol]
   Genes: g.25385.CDS.2296 and g.25385.CDS.2394

128. maltose transport via ABC system, EC 3.6.3.19
   ATP [cytosol] + H2O [cytosol] + Maltose [extracellular space] → ADP [cytosol] + H+ [cytosol] + Maltose [cytosol] + phosphate [cytosol]
   Genes: (g.25385.CDS.1640 and (g.25385.CDS.1780 or g.25385.CDS.3905) and g.25385.CDS.1964) or (g.25385.CDS.1855 or g.25385.CDS.3101)

129. maltose transport via PEP:Pyr PTS
   Maltose [extracellular space] + Phosphoenolpyruvate [cytosol] → Maltose 6-phosphate [cytosol] + pyruvate [cytosol]
   Genes: (g.25385.CDS.3396 or g.25385.CDS.3638) and (g.25385.CDS.3396 or g.25385.CDS.3638) and g.25385.CDS.2109 and g.25385.CDS.2456

130. mannose transport via ABC transporter
   ATP [cytosol] + H2O [cytosol] + D-Mannose [extracellular space] → ADP [cytosol] + H+ [cytosol] + D-Mannose [cytosol] + phosphate [cytosol]

131. D-mannose transport via PEP:Pyr PTS
   D-Mannose [extracellular space] + Phosphoenolpyruvate [cytosol] → D-Mannose 6-phosphate [cytosol] + pyruvate [cytosol]
   Genes: g.25385.CDS.214 and g.25385.CDS.214 and g.25385.CDS.2456 and g.25385.CDS.214 and g.25385.CDS.2109

132. melibiose transport via ABC system (import)
   ATP [cytosol] + H2O [cytosol] + Melibiose [extracellular space] → ADP [cytosol] + H+ [cytosol] + Melibiose [cytosol] + phosphate [cytosol]

133. Melibiose transport in via symport, reversible
   H+ [extracellular space] + Melibiose [extracellular space] ⇌ H+ [cytosol] + Melibiose [cytosol]
   Genes: g.25385.CDS.1524

134. L-methionyl-L-alanine transport via ABC system
   ATP [cytosol] + H2O [cytosol] + L-methionyl-L-alanine [extracellular space] → ADP [cytosol] + H+ [cytosol] + L-methionyl-L-alanine [cytosol] + phosphate [cytosol]
   Genes: (g.25385.CDS.1895 or g.25385.CDS.4 or g.25385.CDS.3174) or g.25385.CDS.3428 or (g.25385.CDS.940 or g.25385.CDS.3300) or g.25385.CDS.0 or (g.25385.CDS.3319 or g.25385.CDS.3545)

135. D-methionine transport via ABC system
   ATP [cytosol] + H2O [cytosol] + D-Methionine [extracellular space] → ADP [cytosol] + H+ [cytosol] + D-Methionine [cytosol] + phosphate [cytosol]
   Genes: unknown gene and (g.25385.CDS.4647 or g.25385.CDS.1897) and (g.25385.CDS.1172 or g.25385.CDS.1600 or g.25385.CDS.4557)

136. L-methionine S-oxide transport via ABC system
   ATP [cytosol] + H2O [cytosol] + L-Methionine Sulfoxide [extracellular space] → ADP [cytosol] + H+ [cytosol] + L-Methionine Sulfoxide [cytosol] + phosphate [cytosol]
   Genes: (g.25385.CDS.1897 or g.25385.CDS.4647) and (g.25385.CDS.1172 or g.25385.CDS.1600 or g.25385.CDS.4557) and unknown gene

137. L-methionine-S-oxide reductase, reversible
   L-Methionine Sulfoxide + Reduced thioredoxin ⇌ H2O + L-methionine + Oxidized thioredoxin  (cytosol)
   Genes: g.25385.CDS.2091

138. L-methionine reversible transport via proton symport
   H+ [extracellular space] + L-methionine [extracellular space] ⇌ H+ [cytosol] + L-methionine [cytosol]

139. L-methionine R-oxide transport via ABC system
   ATP [cytosol] + H2O [cytosol] + L-methionine-R-sulfoxide [extracellular space] → ADP [cytosol] + H+ [cytosol] + L-methionine-R-sulfoxide [cytosol] + phosphate [cytosol]
   Genes: unknown gene and (g.25385.CDS.1897 or g.25385.CDS.4647) and (g.25385.CDS.1600 or g.25385.CDS.1172 or g.25385.CDS.4557)

140. L-methionine transport via ABC system
   ATP [cytosol] + H2O [cytosol] + L-methionine [extracellular space] → ADP [cytosol] + H+ [cytosol] + L-methionine [cytosol] + phosphate [cytosol]
   Genes: (g.25385.CDS.1600 or g.25385.CDS.1172 or g.25385.CDS.4557) and (g.25385.CDS.4647 or g.25385.CDS.1897) and unknown gene

141. mannitol transport via PEP:Pyr PTS
   D-Mannitol [extracellular space] + Phosphoenolpyruvate [cytosol] → D-Mannitol 1-phosphate [cytosol] + pyruvate [cytosol]
   Genes: g.25385.CDS.2109 and unknown gene and g.25385.CDS.2456 and g.25385.CDS.5197 and g.25385.CDS.5197

142. manganese transport via ABC system, EC 3.6.3.35
   ATP [cytosol] + H2O [cytosol] + Mn2+ [extracellular space] → ADP [cytosol] + H+ [cytosol] + Mn2+ [cytosol] + phosphate [cytosol]
   Genes: g.25385.CDS.606 and g.25385.CDS.444 and g.25385.CDS.23 and g.25385.CDS.224

143. manganese transport in via proton symport
   H+ [extracellular space] + Mn2+ [extracellular space] → H+ [cytosol] + Mn2+ [cytosol]
   Genes: g.25385.CDS.3467

144. molybdate transport via ABC system, EC 3.6.3.29
   ATP [cytosol] + H2O [cytosol] + Molybdate [extracellular space] → ADP [cytosol] + H+ [cytosol] + Molybdate [cytosol] + phosphate [cytosol]
   Genes: g.25385.CDS.3353

145. MOPS transport via ABC system
   ATP [cytosol] + H2O [cytosol] + 3-(n-Morpholino)Propanesulfonic Acid [extracellular space] → ADP [cytosol] + H+ [cytosol] + 3-(n-Morpholino)Propanesulfonic Acid [cytosol] + phosphate [cytosol]
   Genes: g.25385.CDS.929 and g.25385.CDS.804 and g.25385.CDS.808

146. methanesulfonate transport via ABC system (periplasm)
   ATP [cytosol] + H2O [cytosol] + methanesulfonate [extracellular space] → ADP [cytosol] + H+ [cytosol] + methanesulfonate [cytosol] + phosphate [cytosol]
   Genes: g.25385.CDS.929 and g.25385.CDS.808 and g.25385.CDS.804

147. Nicotinic acid transport by proton symport reversible
   H+ [cytosol] + Nicotinate [cytosol] ⇌ H+ [extracellular space] + Nicotinate [extracellular space]

148. sodium transport out via proton antiport
   H+ [extracellular space] + Sodium [cytosol] → H+ [cytosol] + Sodium [extracellular space]
   Genes: (g.25385.CDS.2225 or g.25385.CDS.622 or g.25385.CDS.3329) or ((g.25385.CDS.2225 or g.25385.CDS.622 or g.25385.CDS.3329) and g.25385.CDS.2492)

149. Transport of Ammonium ion
   Ammonium [extracellular space] ⇌ Ammonium [cytosol]
   Genes: g.25385.CDS.2930

150. nitrite transport in via proton symport, reversible
   H+ [extracellular space] + Nitrite [extracellular space] ⇌ H+ [cytosol] + Nitrite [cytosol]
   Genes: g.25385.CDS.3496 or g.25385.CDS.255 or g.25385.CDS.197

151. nitrate transport in via proton symport
   H+ [extracellular space] + Nitrate [extracellular space] → H+ [cytosol] + Nitrate [cytosol]
   Genes: g.25385.CDS.3496 or g.25385.CDS.197 or g.25385.CDS.255

152. O2 Transport (Diffusion)
   O2 [extracellular space] ⇌ O2 [cytosol]
   Genes: unknown gene

153. Lead (Pb+2) ABC transporter
   ATP [cytosol] + H2O [cytosol] + Lead [cytosol] → ADP [cytosol] + H+ [cytosol] + Lead [extracellular space] + phosphate [cytosol]
   Genes: g.25385.CDS.1300 or g.25385.CDS.466 or g.25385.CDS.741

154. L-phenylalanine reversible transport via proton symport
   H+ [extracellular space] + L-phenylalanine [extracellular space] ⇌ H+ [cytosol] + L-phenylalanine [cytosol]

155. pimelate transport via diffusion, reversible
   Pimelate [extracellular space] ⇌ Pimelate [cytosol]
   Genes: 1196029.3.peg.3991

156. phosphate transport via ABC system, EC 3.6.3.27
   ATP [cytosol] + H2O [cytosol] + phosphate [extracellular space] → ADP [cytosol] + H+ [cytosol] + 2 phosphate [cytosol]
   Genes: g.25385.CDS.877 and g.25385.CDS.129 and g.25385.CDS.786 and (g.25385.CDS.559 or g.25385.CDS.618)

157. Transport of Orthophosphate
   H+ [extracellular space] + phosphate [extracellular space] ⇌ H+ [cytosol] + phosphate [cytosol]
   Genes: g.25385.CDS.4652 or g.25385.CDS.3679

158. PIt7ir
   3 Sodium [extracellular space] + phosphate [extracellular space] → 3 Sodium [cytosol] + phosphate [cytosol]
   Genes: g.25385.CDS.904 or g.25385.CDS.580 or g.25385.CDS.707

159. propionate transporter, irreversible
   propionate [cytosol] → propionate [extracellular space]

160. Diphosphate export via proton symport
   H+ [cytosol] + Diphosphate [cytosol] → H+ [extracellular space] + Diphosphate [extracellular space]
   Genes: g.25385.CDS.3679 or g.25385.CDS.4652

161. 3-phenylpropionate transport via proton symport, reversible
   H+ [extracellular space] + Phenylpropanoate [extracellular space] ⇌ H+ [cytosol] + Phenylpropanoate [cytosol]
   Genes: g.25385.CDS.4968

162. Transport of Proline via Pat4
   L-proline [extracellular space] ⇌ L-proline [cytosol]
   Genes: g.25385.CDS.2584 or g.25385.CDS.2665 or g.25385.CDS.361

163. L-proline transport via ABC system
   ATP [cytosol] + H2O [cytosol] + L-proline [extracellular space] → ADP [cytosol] + H+ [cytosol] + phosphate [cytosol] + L-proline [cytosol]
   Genes: g.25385.CDS.3575 or (g.25385.CDS.3096 or g.25385.CDS.3663)

164. L proline transport in via proton symport
   H+ [extracellular space] + L-proline [extracellular space] → H+ [cytosol] + L-proline [cytosol]
   Genes: g.25385.CDS.2584 or g.25385.CDS.361 or g.25385.CDS.2665

165. Na+/Proline-L Symporter
   Sodium [extracellular space] + L-proline [extracellular space] → Sodium [cytosol] + L-proline [cytosol]
   Genes: g.25385.CDS.1114

166. Pyridoxamine transport via ECF transporter
   ATP [cytosol] + H2O [cytosol] + Pyridoxamine [extracellular space] → ADP [cytosol] + H+ [cytosol] + phosphate [cytosol] + Pyridoxamine [cytosol]

167. Pyridoxine transport via ECF transporter
   ATP [cytosol] + H2O [cytosol] + Pyridoxine [extracellular space] → ADP [cytosol] + H+ [cytosol] + phosphate [cytosol] + Pyridoxine [cytosol]

168. Pyridoxal transport via ECF transporter
   ATP [cytosol] + H2O [cytosol] + Pyridoxal [extracellular space] → ADP [cytosol] + H+ [cytosol] + phosphate [cytosol] + Pyridoxal [cytosol]

169. riboflavin transport in via proton symport reversible
   H+ [extracellular space] + Riboflavin [extracellular space] ⇌ H+ [cytosol] + Riboflavin [cytosol]
   Genes: g.25385.CDS.1341

170. L-rhamnose transport via proton symport
   H+ [extracellular space] + L-Rhamnose [extracellular space] ⇌ H+ [cytosol] + L-Rhamnose [cytosol]

171. salicin transport via PEP:Pyr PTS
   Phosphoenolpyruvate [cytosol] + Salicin [extracellular space] → pyruvate [cytosol] + Salicin 6-phosphate [cytosol]
   Genes: g.25385.CDS.1058 and g.25385.CDS.2109 and g.25385.CDS.2456 and g.25385.CDS.1058 and (g.25385.CDS.1058 or g.25385.CDS.1149)

172. L-sorbitol transport via passive diffusion
   L-Sorbitol (iMM904) [extracellular space] ⇌ L-Sorbitol (iMM904) [cytosol]
   Genes: g.25385.CDS.3416

173. D sorbitol transport via PEPPyr PTS
   Phosphoenolpyruvate [cytosol] + D-glucitol [extracellular space] → pyruvate [cytosol] + D-Sorbitol 6-phosphate [cytosol]
   Genes: unknown genes and g.25385.CDS.2109 and unknown gene and g.25385.CDS.2456

174. D sorbitol transport in via proton symport
   H+ [extracellular space] + D-glucitol [extracellular space] ⇌ H+ [cytosol] + D-glucitol [cytosol]
   Genes: g.25385.CDS.3416

175. L-serine reversible transport via proton symport
   H+ [extracellular space] + L-serine [extracellular space] ⇌ H+ [cytosol] + L-serine [cytosol]
   Genes: g.25385.CDS.3700 or g.25385.CDS.3675 or g.25385.CDS.1020 or g.25385.CDS.3880 or g.25385.CDS.4807

176. Siroheme transport via ABC system
   ATP [cytosol] + H2O [cytosol] + Siroheme [extracellular space] → ADP [cytosol] + H+ [cytosol] + phosphate [cytosol] + Siroheme [cytosol]

177. sulfate transport in via proton symport
   H+ [extracellular space] + sulfate [extracellular space] ⇌ H+ [cytosol] + sulfate [cytosol]
   Genes: g.25385.CDS.4183 or (g.25385.CDS.1143 or g.25385.CDS.2172 or g.25385.CDS.1673)

178. succinate transport via proton symport
   H+ [extracellular space] + Succinate [extracellular space] ⇌ H+ [cytosol] + Succinate [cytosol]
   Genes: g.25385.CDS.1917 or g.25385.CDS.908

179. sucrose transport via PEP:Pyr PTS
   Phosphoenolpyruvate [cytosol] + Sucrose [extracellular space] → pyruvate [cytosol] + Sucrose 6-phosphate [cytosol]
   Genes: g.25385.CDS.3574 and g.25385.CDS.2109 and g.25385.CDS.3574 and g.25385.CDS.2456

180. sulfoacetate transport via ABC system
   ATP [cytosol] + H2O [cytosol] + sulfoacetate [extracellular space] → ADP [cytosol] + H+ [cytosol] + phosphate [cytosol] + sulfoacetate [cytosol]
   Genes: g.25385.CDS.929 and g.25385.CDS.808 and g.25385.CDS.804

181. taurine transport via ABC system, EC 3.6.3.36
   ATP [cytosol] + H2O [cytosol] + Taurine [extracellular space] → ADP [cytosol] + H+ [cytosol] + phosphate [cytosol] + Taurine [cytosol]
   Genes: g.25385.CDS.804 and g.25385.CDS.808 and g.25385.CDS.929

182. Thymidine Transport in via Proton Symport Reversible
   H+ [extracellular space] + Thymidine [extracellular space] ⇌ H+ [cytosol] + Thymidine [cytosol]
   Genes: g.25385.CDS.1642 or g.25385.CDS.3406

183. thiamine transport via ABC system
   ATP [cytosol] + H2O [cytosol] + Thiamin [extracellular space] → ADP [cytosol] + H+ [cytosol] + phosphate [cytosol] + Thiamin [cytosol]
   Genes: unknown gene and g.25385.CDS.3930 and unknown gene

184. Thiamine Transport in via Proton Antiport
   H+ [cytosol] + Thiamin [extracellular space] ⇌ H+ [extracellular space] + Thiamin [cytosol]
   Genes: g.25385.CDS.137 or g.25385.CDS.2451 or g.25385.CDS.4328

185. L-threonine reversible transport via proton symport
   H+ [extracellular space] + L-threonine [extracellular space] ⇌ H+ [cytosol] + L-threonine [cytosol]

186. trehalose transport via PEP:Pyr PTS, EC 2.7.1.69
   Phosphoenolpyruvate [cytosol] + Trehalose [extracellular space] → pyruvate [cytosol] + alpha,alpha-Trehalose 6-phosphate [cytosol]
   Genes: g.25385.CDS.2109 and g.25385.CDS.3420 and g.25385.CDS.2456 and g.25385.CDS.3420

187. L-tryptophan reversible transport via proton symport
   H+ [extracellular space] + L-tryptophan [extracellular space] ⇌ H+ [cytosol] + L-tryptophan [cytosol]
   Genes: g.25385.CDS.3344

188. L-tyrosine reversible transport via proton symport
   H+ [extracellular space] + L-tyrosine [extracellular space] ⇌ H+ [cytosol] + L-tyrosine [cytosol]

189. uracil transport in via proton symport
   H+ [extracellular space] + uracil [extracellular space] → H+ [cytosol] + uracil [cytosol]
   Genes: (g.25385.CDS.137 or g.25385.CDS.4328 or g.25385.CDS.2451) or g.25385.CDS.1694

190. Uridine Transport in via Proton Symport Reversible
   H+ [extracellular space] + Uridine [extracellular space] ⇌ H+ [cytosol] + Uridine [cytosol]
   Genes: g.25385.CDS.3406 or g.25385.CDS.1642

191. L-valine reversible transport via proton symport
   H+ [extracellular space] + L-valine [extracellular space] ⇌ H+ [cytosol] + L-valine [cytosol]
   Genes: g.25385.CDS.4639 or g.25385.CDS.1139

192. xanthine transport in via proton symport
   H+ [extracellular space] + Xanthine [extracellular space] → H+ [cytosol] + Xanthine [cytosol]
   Genes: g.25385.CDS.2920 or g.25385.CDS.3991 or g.25385.CDS.2522 or g.25385.CDS.4104

193. D-Xylose Reversible Transport
   aldehydo-D-xylose [extracellular space] ⇌ aldehydo-D-xylose [cytosol]
   Genes: (g.25385.CDS.2153 or g.25385.CDS.958) or g.25385.CDS.1333 or (g.25385.CDS.4033 and unknown gene)

194. Major Facilitator (Mfs) Tcdb:2.A.18.6.3
   L-glutamate(1-) [extracellular space] + Sodium [extracellular space] → L-glutamate(1-) [cytosol] + Sodium [cytosol]
   Genes: (g.25385.CDS.2744 or g.25385.CDS.4579 or g.25385.CDS.1976) or (g.25385.CDS.1838 or g.25385.CDS.927)

195. Major Facilitator(MFS) TCDB:2.A.1.14.6
   Chloride [extracellular space] ⇌ Chloride [cytosol]
   Genes: unknown gene

196. cobalt transport in/out via permease (no H+)
   Co2+ [cytosol] ⇌ Co2+ [extracellular space]
   Genes: g.25385.CDS.2676 or g.25385.CDS.2434 or g.25385.CDS.2411

197. Cobalt transport via ABC system
   ATP [cytosol] + Co2+ [extracellular space] + H2O [cytosol] → ADP [cytosol] + Co2+ [cytosol] + H+ [cytosol] + phosphate [cytosol]

198. Copper transport via ABC system, EC 3.6.3.4
   ATP [cytosol] + Cu2+ [extracellular space] + H2O [cytosol] → ADP [cytosol] + Cu2+ [cytosol] + H+ [cytosol] + phosphate [cytosol]
   Genes: g.25385.CDS.466 or g.25385.CDS.741 or g.25385.CDS.1300

199. Copper export via ATPase, EC 3.6.3, 3.6.3.4
   ATP [cytosol] + Cu2+ [cytosol] + H2O [cytosol] → ADP [cytosol] + Cu2+ [extracellular space] + H+ [cytosol] + phosphate [cytosol]
   Genes: g.25385.CDS.1300 or g.25385.CDS.466 or g.25385.CDS.741

200. L-lysine reversible transport via proton symport
   H+ [extracellular space] + L-lysinium(1+) [extracellular space] ⇌ H+ [cytosol] + L-lysinium(1+) [cytosol]
   Genes: g.25385.CDS.1653

201. L-lysine transport out via proton antiport (cytoplasm to extracellular)
   H+ [extracellular space] + L-lysinium(1+) [cytosol] → H+ [cytosol] + L-lysinium(1+) [extracellular space]
   Genes: g.25385.CDS.4154 or g.25385.CDS.4993

202. malate-H+/na1[c]-lactate antiporter
   2 H+ [extracellular space] + (S)-lactate [cytosol] + (S)-malate(2-) [extracellular space] + Sodium [cytosol] ⇌ 2 H+ [cytosol] + (S)-lactate [extracellular space] + (S)-malate(2-) [cytosol] + Sodium [extracellular space]
   Genes: g.25385.CDS.350 or g.25385.CDS.4693

203. L-lactate reversible transport via proton symport irreversible
   H+ [extracellular space] + (S)-lactate [extracellular space] → H+ [cytosol] + (S)-lactate [cytosol]
   Genes: g.25385.CDS.3537 or g.25385.CDS.3164 or g.25385.CDS.2616

204. Na+ lactate / malate H+ antiporter
   H+ [cytosol] + (R)-lactate [extracellular space] + (S)-malate(2-) [cytosol] + Sodium [extracellular space] ⇌ H+ [extracellular space] + (R)-lactate [cytosol] + (S)-malate(2-) [extracellular space] + Sodium [cytosol]
   Genes: g.25385.CDS.350 or g.25385.CDS.4693

205. na1[c]/malate symporter
   (S)-malate(2-) [extracellular space] + Sodium [extracellular space] ⇌ (S)-malate(2-) [cytosol] + Sodium [cytosol]
   Genes: (g.25385.CDS.4693 or g.25385.CDS.350) or g.25385.CDS.1128

206. L malate transport in via proton symport
   H+ [extracellular space] + (S)-malate(2-) [extracellular space] → H+ [cytosol] + (S)-malate(2-) [cytosol]
   Genes: g.25385.CDS.908 or g.25385.CDS.1128

207. magnesium transport via ABC system, EC 3.6.3.2
   ATP [cytosol] + H2O [cytosol] + magnesium [extracellular space] → ADP [cytosol] + H+ [cytosol] + magnesium [cytosol] + phosphate [cytosol]
   Genes: unknown gene

208. magnesium transport in/out via permease (no H+)
   magnesium [cytosol] ⇌ magnesium [extracellular space]
   Genes: g.25385.CDS.3943 or (g.25385.CDS.2676 or g.25385.CDS.2411 or g.25385.CDS.2434)

209. D-ribose transport out via ABC system
   ATP [cytosol] + H2O [cytosol] + D-ribose [cytosol] → ADP [cytosol] + H+ [cytosol] + phosphate [cytosol] + D-ribose [extracellular space]
   Genes: g.25385.CDS.645 and g.25385.CDS.867 and g.25385.CDS.480 and g.25385.CDS.895

210. D-ribose transport via ABC system, EC 3.6.3.17
   ATP [cytosol] + H2O [cytosol] + D-ribose [extracellular space] → ADP [cytosol] + H+ [cytosol] + phosphate [cytosol] + D-ribose [cytosol]
   Genes: g.25385.CDS.895 and g.25385.CDS.867 and g.25385.CDS.480 and g.25385.CDS.645

Subsystem: Transport, extracellular